One subsystem of NAcetModel (HelgeMonsson/MasterThesis), a genome-scale metabolic model of Escherichia coli str. K-12 substr. MG1655: 14 reactions and 22 genes.
The model file names no subsystems; reactions are grouped by the subsystem or pathway that their identifiers have in BiGG, VMH, KEGG or MetaCyc, so a group may be only a fragment of its pathway.

1. Fumarate reductase, EC 1.3.99.1
   2-Demethylmenaquinol 8 + Fumarate → 2-Demethylmenaquinone 8 + Succinate  (cytosol)
   Genes: frdC and frdD and frdB and frdA

2. Succinyl-CoA synthetase (ADP-forming), EC 6.2.1.5
   ATP + CoA + Succinate ⇌ ADP + Phosphate + Succinyl-CoA  (cytosol)
   Genes: sucD and sucC

3. Fumarase, EC 4.2.1.2
   Fumarate + H2O ⇌ L-Malate  (cytosol)
   Genes: fumA or fumB or fumC

4. Malate dehydrogenase, EC 1.1.1.299, 1.1.1.37
   L-Malate + NAD+ ⇌ H+ + NADH + Oxaloacetate  (cytosol)
   Genes: mdh

5. Citrate synthase, EC 2.3.3.1, 2.3.3.16, 2.3.3.3
   Acetyl-CoA + H2O + Oxaloacetate → Citrate + CoA + H+  (cytosol)
   Genes: gltA

6. Aconitase (half-reaction A, Citrate hydro-lyase), EC 4.2.1.3
   Citrate ⇌ Cis-Aconitate + H2O  (cytosol)
   Genes: acnB or acnA

7. Aconitase (half-reaction B, Isocitrate hydro-lyase), EC 4.2.1.3
   Cis-Aconitate + H2O ⇌ Isocitrate  (cytosol)
   Genes: acnB or acnA

8. Isocitrate dehydrogenase (NADP), EC 1.1.1.42
   Isocitrate + NADP+ ⇌ 2-Oxoglutarate + CO2 + NADPH  (cytosol)
   Genes: icd

9. 2-Oxogluterate dehydrogenase, EC 1.2.1.52, 1.2.4.2, 1.8.1.4
   2-Oxoglutarate + CoA + NAD+ → CO2 + NADH + Succinyl-CoA  (cytosol)
   Genes: sucB and lpd and sucA

10. Citrate lyase, EC 4.1.3.6
   Citrate → Acetate + Oxaloacetate  (cytosol)
   Genes: citX and citD and citE and citF

11. Malate dehydrogenase (ubiquinone 8 as acceptor)
   L-Malate + Ubiquinone-8 → Oxaloacetate + Ubiquinol-8  (cytosol)
   Genes: mqo

12. Malate dehydrogenase (menaquinone 8 as acceptor)
   L-Malate + Menaquinone 8 → Menaquinol 8 + Oxaloacetate  (cytosol)
   Genes: mqo

13. Fumarate reductase
   Fumarate + Menaquinol 8 → Menaquinone 8 + Succinate  (cytosol)
   Genes: frdC and frdD and frdB and frdA

14. Malate oxidase, EC 1.1.5.4
   L-Malate + O2 → Hydrogen peroxide + Oxaloacetate  (cytosol)

Subsystem: Citric Acid Cycle